AGORA2 Tropheryma whipplei str Twist, a genome-scale metabolic model of Tropheryma whipplei str Twist: subsystems with one or two reactions

Beta-alanine metabolism
1. Aminobutyraldehyde Dehydrogenase (ABUTD), EC 1.2.1.-, 1.2.1.19, 1.2.1.3
   4-Aminobutanal + H2O + NAD+ => 4-Aminobutanoate + 2 H+ + NADH  (cytosol)
   Genes: g.338.peg.441

Pyruvate metabolism
1. Acetyl-CoA:carbon-dioxide ligase (ADP-forming) (ACCOACL), EC 6.4.1.2
   Acetyl-CoA + Carboxybiotin-carboxyl-carrier protein => Holocarboxylase (biotin covalent bound to Lys residue of apoC) + Malonyl-CoA  (cytosol)
   Genes: g.338.peg.76 and g.338.peg.76
2. alcohol dehydrogenase (glycerol) (ALCD19), EC 1.1.1.1
   D-Glyceraldehyde + H+ + NADH <=> Glycerol + NAD+  (cytosol)
   Genes: g.338.peg.422

Lysine metabolism
1. Lysine biosynthesis AAA pathway 2/AcetylCoA to Lysine (ACCOALYS2)
   N2-Acetyl-L-aminoadipyl-delta-phosphate + NADPH => N2-Acetyl-L-aminoadipate semialdehyde + NADP+ + phosphate  (cytosol)
   Genes: g.338.peg.441

Fatty acid oxidation
1. Acetyl Coenzyme A Acp Transacylase (ACOATA), EC 2.3.1.38
   acyl carrier protein + Acetyl-CoA <=> Acetyl-ACP + CoA  (cytosol)
   Genes: g.338.peg.829 and g.338.peg.738
2. Malonyl Coenzyme A-Acp Transacylase (MCOATA), EC 2.3.1.85
   acyl carrier protein + Malonyl-CoA <=> CoA + Malonyl-[acyl-carrier protein]  (cytosol)
   Genes: g.338.peg.795

Urea cycle
1. Acetylornithine deacetylase, reversible (ACODAr), EC 3.5.1.14, 3.5.1.16
   N(2)-acetyl-L-ornithine + H2O <=> Acetate + Ornithine  (cytosol)
   Genes: 203267.6.810.peg
2. L-Glutamate 5-Semialdehyde Dehydratase (Spontaneous) (G5SADs)
   L-Glutamate 5-semialdehyde => 1-Pyrroline-5-carboxylate + H2O + H+  (cytosol)

Glutathione metabolism
1. Alanyl Aminopeptidase (Cys-Gly) (AMPTASECG), EC 3.4.11.1, 3.4.11.2, 3.4.11.23, 3.4.13.-, 3.4.13.18
   L-cysteinylglycine + H2O => L-cysteine + Glycine  (cytosol)
   Genes: g.338.peg.670 or g.338.peg.292 or g.338.peg.810
2. Gamma-glutamyltransferase (GGTA), EC 2.3.2.2
   L-cysteinylglycine + L-glutamate => Reduced glutathione + H2O  (cytosol)

Biotin metabolism
1. biotin-carboxyl-carrier-protein:carbon-dioxide ligase (ADP-forming) (BTNCLi)
   Holocarboxylase (biotin covalent bound to Lys residue of apoC) + ATP + Bicarbonate => ADP + Carboxybiotin-carboxyl-carrier protein + H+ + phosphate  (cytosol)
   Genes: g.338.peg.652 and unknown gene and g.338.peg.652 and unknown gene

Oxidative phosphorylation
1. Cytochrome Cbb3 oxidase (Ubiquinol) (CCOuq), EC 1.10.3.10
   4 H+ [cytosol] + 0.5 O2 [cytosol] + Ubiquinol-8 [cytosol] => H2O [cytosol] + 4 H+ [extracellular space] + Ubiquinone-8 [cytosol]
   Genes: 203267.6.372_5.peg or 203267.6.373_6.peg or 203267.6.374_8.peg or 203267.6.375_7.peg
2. Inorganic Diphosphatase (PPA), EC 3.6.1.1
   H2O + Diphosphate => H+ + 2 phosphate  (cytosol)
   Genes: g.338.peg.195 or g.338.peg.252

Galactose metabolism
1. 2-dehydro-3-deoxy-6-phosphogalactonate aldolase (DDPGALA), EC 4.1.2.21
   2-Dehydro-3-deoxy-D-galactonate 6-phosphate <=> Glyceraldehyde 3-phosphate + Pyruvate  (cytosol)
   Genes: g.338.peg.41
2. UTP-glucose-1-phosphate uridylyltransferase (irreversible) (GALUi), EC 2.7.7.64, 2.7.7.9
   D-Glucose 1-phosphate + H+ + UTP => Diphosphate + UDPglucose  (cytosol)

Histidine metabolism
1. formimidoylglutamase (FGLU), EC 3.5.3.8
   N-Formimidoyl-L-glutamate + H2O + H+ => Formamide + L-glutamate  (cytosol)
   Genes: g.338.peg.415

Nucleotide sugar metabolism
1. Glucose-1-Phosphate Thymidylyltransferase (G1PTT), EC 2.7.7.24
   dTTP + D-Glucose 1-phosphate + H+ => dTDP-glucose(2-) + Diphosphate  (cytosol)
   Genes: g.338.peg.73
2. DTDPglucose 4, 6-Dehydratase (TDPGDH), EC 4.2.1.46
   dTDP-glucose(2-) => dTDP-4-dehydro-6-deoxy-alpha-D-glucose(2-) + H2O  (cytosol)
   Genes: g.338.peg.349

Ascorbate and aldarate metabolism
1. galactarate dehydratase (GALCTD), EC 4.2.1.42
   D-Galactarate => 5-Dehydro-4-deoxy-D-glucarate + H2O  (cytosol)
   Genes: g.338.peg.349

tRNA Charging
1. glutamyl-tRNA reductase (GLUTRR), EC 1.2.1.70
   L-Glutamyl-tRNA(Glu) + H+ + NADPH => L-Glutamate 1-semialdehyde + NADP+ + tRNA (Glu)  (cytosol)
   Genes: g.338.peg.316
2. Glutamyl-tRNA synthetase (GLUTRS), EC 6.1.1.17
   ATP + L-glutamate + tRNA (Glu) => AMP + L-Glutamyl-tRNA(Glu) + Diphosphate  (cytosol)
   Genes: g.338.peg.282

Tetrahydrobiopterin metabolism
1. GTP Cyclohydrolase I (GTPCI), EC 3.5.4.16
   GTP + H2O => 7,8-dihydroneopterin 3-triphosphate(4-) + Formate + H+  (cytosol)
   Genes: 203267.6.739_1.peg

Nucleotide salvage pathway
1. Guanine Phosphoribosyltransferase (GUAPRT), EC 2.4.2.22, 2.4.2.7, 2.4.2.8
   Guanine + 5-Phospho-alpha-D-ribose 1-diphosphate => GMP + Diphosphate  (cytosol)
   Genes: g.338.peg.588
2. Hypoxanthine Phosphoribosyltransferase (Hypoxanthine) (HXPRT), EC 2.4.2.8
   Hypoxanthine + 5-Phospho-alpha-D-ribose 1-diphosphate => IMP + Diphosphate  (cytosol)
   Genes: g.338.peg.588

Miscellaneous
1. Carboxylic Acid Dissociation (H2CO3D), EC 4.2.1.1
   CO2 + H2O <=> H+ + Bicarbonate  (cytosol)

Lipopolysaccharide biosynthesis
1. 3-deoxy-manno-octulosonate cytidylyltransferase (KDOCT2), EC 2.7.7.38
   CTP + 3-Deoxy-D-manno-2-octulosonate => CMP-3-deoxy-D-manno-octulosonate + Diphosphate  (cytosol)
   Genes: g.338.peg.153
2. dTDP-4-dehydrorhamnose reductase, reversible (TDPDRRr), EC 1.1.1.133
   dTDP-4-dehydro-6-deoxy-L-mannose(2-) + H+ + NADPH <=> dTDP-L-rhamnose + NADP+  (cytosol)
   Genes: g.338.peg.761 or g.338.peg.761

Starch and sucrose metabolism
1. Alpha-Glucosidase (MALT), EC 3.2.1.20
   H2O + Maltose => 2 D-glucose  (cytosol)

Glyoxylate and dicarboxylate metabolism
1. Phosphoglycolate Phosphatase (PGLYCP), EC 3.1.3.18
   2-phosphonatoglycolate(3-) + H2O => glycolate + phosphate  (cytosol)
   Genes: g.338.peg.391

Vitamin A metabolism
1. Retinol Dehydrogenase (All-Trans) (RDH1), EC 1.1.1.1, 1.1.1.105
   NAD+ + All-trans-Retinol <=> H+ + NADH + All-trans-Retinal  (cytosol)
   Genes: g.338.peg.422

ROS detoxification
1. Superoxide Dismutase (SPODM), EC 1.15.1.1
   2 H+ + 2 superoxide => Hydrogen peroxide + O2  (cytosol)
   Genes: g.338.peg.122

Thiamine metabolism
1. thiazole phosphate synthesis (THZPSN)
   ATP + L-cysteine + 1-deoxy-D-xylulose 5-phosphate + L-tyrosine => 4-Hydroxy-benzyl alcohol + 4-Methyl-5-(2-phosphoethyl)-thiazole + L-alanine + AMP + CO2 + H2O + H+ + Diphosphate  (cytosol)
   Genes: unknown genes and g.338.peg.653 and unknown genes
2. Thiamin Pyrophosphokinase (Ec 2.7.6.2) (TMDPK)
   ATP + Thiamin => AMP + H+ + Thiamine diphosphate  (cytosol)
   Genes: g.338.peg.590

Sulfur metabolism
1. Thioredoxin reductase (EC 1.8.1.9) (TRDRr)
   H+ + NADPH + Oxidized thioredoxin <=> NADP+ + Reduced thioredoxin  (cytosol)
   Genes: g.338.peg.978
2. Thiosulfate thiol sulfurtransferase (TSULST)
   2 Reduced glutathione + thiosulfate(2-) <=> Oxidized glutathione + Hydrogen sulfide + Sulfite  (cytosol)
   Genes: g.338.peg.653

Tryptophan metabolism
1. tryptophan synthase (indoleglycerol phosphate) (TRPS3), EC 4.1.2.8, 4.2.1.20
   C-(3-Indolyl)-glycerol 3-phosphate => Glyceraldehyde 3-phosphate + Indole  (cytosol)
   Genes: g.338.peg.893
2. tryptophan synthase (indole) (TRPS2), EC 4.2.1.122, 4.2.1.20
   Indole + L-serine => H2O + L-tryptophan  (cytosol)
   Genes: g.338.peg.893

CoA catabolism
1. ATP:Pantothenate 4-Phosphotransferase (r0679), EC 2.7.1.33
   N-[(R)-pantothenoyl]-L-cysteinate + ATP <=> N-((R)-4-Phosphopantothenoyl)-L-cysteine + ADP + H+  (cytosol)
   Genes: g.338.peg.271

Bile acid synthesis
1. Alcohol Dehydrogenase Bile Acid Biosynthesis (r0739)
   NAD+ + 5beta-cholestane-3alpha,7alpha,26-triol <=> H+ + NADH + 3alpha,7alpha-dihydroxy-5beta-cholestan-26-al  (cytosol)
   Genes: g.338.peg.422